Cofactor and Prosthetic Group Biosynthesis in an organism or community that the file does not name
Subsystem of iIS312_Epimastigote_20260219_7166 (ranaabarghout/kinGEMs), a genome-scale metabolic model of an organism or community that the file does not name. It holds 5 reactions and 5 genes.
The model file names no subsystems; reactions are grouped by the subsystem or pathway that their identifiers have in BiGG, VMH, KEGG or MetaCyc, so a group may be only a fragment of its pathway.

reaction | equation | compartment | EC | gene rule | PMID
Gamma-glutamylcysteine synthetase | ATP C10H12N5O13P3 + L-Cysteine + L-Glutamate → ADP C10H12N5O10P2 + Gamma-L-Glutamyl-L-cysteine + H+ + Phosphate | cytosol | 6.3.2.2 | TCDM_09878 | -
Glutathione synthetase | ATP C10H12N5O13P3 + Gamma-L-Glutamyl-L-cysteine + Glycine → ADP C10H12N5O10P2 + Reduced glutathione + H+ + Phosphate | cytosol | 6.3.2.3 | TCDM_05422 | -
Glutamyl-tRNA synthetase | ATP C10H12N5O13P3 + L-Glutamate + TRNA (Glu) → AMP C10H12N5O7P + L-Glutamyl-tRNA(Glu) + Diphosphate | cytosol | 6.1.1.17, 6.1.1.24 | TCDM_02101 | -
Dihydrofolate reductase | 7,8-Dihydrofolate + H+ + NADPH → NADP+ + 5,6,7,8-Tetrahydrofolate | cytosol | 1.5.1.3 | TCDM_01885 | -
NAD kinase | ATP C10H12N5O13P3 + NAD+ → ADP C10H12N5O10P2 + H+ + NADP+ | cytosol | 2.7.1.23 | TCDM_01819 | -

Genes: TCDM_09878, TCDM_02101, TCDM_05422, TCDM_01885, TCDM_01819